Path2Models BMID000000142515: Alanine, aspartate and glutamate metabolism
Organism: Hydrogenobacter thermophilus (strain DSM 6534 / IAM 12695 / TK-6)
18 reactions and 25 genes.
The model assigns no subsystems; reactions are grouped by the KEGG pathway of their KEGG reaction, so a group may be only a fragment of its pathway. Arrows are two-way because the pipeline did not curate directions.

- H2O + L-glutamine zwitterion + 5-phosphoribosyl diphosphate <=> diphosphate(3-) + 5-phosphonato-D-ribosylaminium(1-) + L-glutamate in the intracellular. 5-phosphoribosylamine:diphosphate phospho-alpha-D-ribosyltransferase (glutamate-amidating) (EC 2.4.2.14), encoded by Hydth_1414 or MetaCyc_GC72_1913_MONOMER. KEGG R01072.
- H2O + 2 ATP + L-glutamine zwitterion + bicarbonate <=> 2 H(+) + carbamoyl phosphate(2-) + 2 ADP + L-glutamate + phosphate in the intracellular. hydrogen-carbonate:L-glutamine amido-ligase (ADP-forming, carbamate-phosphorylating) (EC 6.3.5.5), encoded by Hydth_0823 or Hydth_1244 or Hydth_1248 or MetaCyc_GC72_1386_MONOMER. KEGG R00575.
- H(+) + N-carbamoyl-L-aspartate(2-) + phosphate <=> carbamoyl phosphate(2-) + L-aspartate(1-) in the intracellular. carbamoyl-phosphate:L-aspartate carbamoyltransferase (EC 2.1.3.2), encoded by Hydth_1733 or MetaCyc_GC72_1237_MONOMER. KEGG R01397.
- H(+) + IMP(2-) + L-aspartate(1-) + GTP <=> 2 H(+) + GDP(2-) + N(6)-(1,2-dicarboxylatoethyl)-AMP(4-) + phosphate in the intracellular. IMP:L-aspartate ligase (GDP-forming) (EC 6.3.4.4), encoded by Hydth_0418 or MetaCyc_GC72_1908_MONOMER. KEGG R01135.
- AMP + fumarate(2-) <=> N(6)-(1,2-dicarboxylatoethyl)-AMP(4-) in the intracellular. N6-(1,2-dicarboxyethyl)AMP AMP-lyase (fumarate-forming) (EC 4.3.2.2), encoded by Hydth_1412 or MetaCyc_GC72_1909_MONOMER. KEGG R01083.
- H2O + dioxygen + L-aspartate(1-) <=> NH4(+) + hydrogen peroxide + oxaloacetate in the intracellular. L-Aspartic acid:oxygen oxidoreductase (deaminating) (EC 1.4.3.15, 1.4.3.16, 1.4.3.2), encoded by Hydth_0321. KEGG R00357.
- H(+) + L-glutamine zwitterion + ADP + phosphate <=> NH4(+) + ATP + L-glutamate in the intracellular. L-Glutamate:ammonia ligase (ADP-forming) (EC 6.3.1.2), encoded by Hydth_1573 or MetaCyc_GC72_1565_MONOMER. KEGG R00253.
- oxaloacetate + L-glutamate <=> 2-oxoglutarate + L-aspartate(1-) in the intracellular. L-Aspartate:2-oxoglutarate aminotransferase (EC 2.6.1.1), encoded by Hydth_0009. KEGG R00355.
- H(+) + 2-oxoglutarate + L-glutamine zwitterion + NADPH <=> NADP(+) + 2 L-glutamate in the intracellular. L-Glutamate:NADP+ oxidoreductase (transaminating) (EC 1.4.1.13), encoded by Hydth_0871 or Hydth_0948 or Hydth_0009 or MetaCyc_GC72_1574_MONOMER. KEGG R00114.
- H(+) + NADH(2-) + 2-oxoglutarate + L-glutamine zwitterion <=> NAD(+) + 2 L-glutamate in the intracellular. L-glutamate:NAD+ oxidoreductase (transaminating) (EC 1.4.1.14), encoded by Hydth_0871 or Hydth_0948 or Hydth_0009. KEGG R00093.
- L-glutamine zwitterion + beta-D-fructofuranose 6-phosphate(2-) <=> 2-ammonio-2-deoxy-D-glucopyranose 6-phosphate(1-) + L-glutamate in the intracellular. L-glutamine:D-fructose-6-phosphate isomerase (deaminating) (EC 2.6.1.16), encoded by Hydth_1707 or MetaCyc_GC72_1563_MONOMER. KEGG R00768.
- H2O + L-glutamine zwitterion <=> NH4(+) + L-glutamate in the intracellular. L-Glutamine amidohydrolase (EC 1.4.1.13, 1.4.7.1, 3.5.1.2, 3.5.1.38, 4.3.3.6, 6.3.5.4, 6.3.5.5), encoded by Hydth_1573. KEGG R00256.
- H2O + NAD(+) + L-glutamate <=> H(+) + NADH(2-) + NH4(+) + 2-oxoglutarate in the intracellular. L-glutamate:NAD+ oxidoreductase (deaminating) (EC 1.4.1.2, 1.4.1.3, 1.4.1.4), encoded by Hydth_0009 or Hydth_0871 or Hydth_0948. KEGG R00243.
- H2O + NADP(+) + L-glutamate <=> H(+) + NH4(+) + 2-oxoglutarate + NADPH in the intracellular. L-Glutamate:NADP+ oxidoreductase (deaminating) (EC 1.4.1.13, 1.4.1.2, 1.4.1.3, 1.4.1.4), encoded by Hydth_0009 or Hydth_0871 or Hydth_0948. KEGG R00248.
- pyruvate + L-glutamate <=> 2-oxoglutarate + L-alanine zwitterion in the intracellular. L-Alanine:2-oxoglutarate aminotransferase (EC 2.6.1.2), encoded by Hydth_0009. KEGG R00258.
- H2O + ATP + L-glutamine zwitterion + L-aspartate(1-) <=> H(+) + diphosphate(3-) + AMP + L-asparagine zwitterion + L-glutamate in the intracellular. L-aspartate:L-glutamine amido-ligase (AMP-forming) (EC 6.3.5.4), encoded by Hydth_0871 or Hydth_0948. KEGG R00578.
- H(+) + diphosphate(3-) + AMP + (N(omega)-L-arginino)succinate(1-) <=> L-citrulline zwitterion + ATP + L-aspartate(1-) in the intracellular. L-Citrulline:L-aspartate ligase (AMP-forming) (EC 6.3.4.5), encoded by Hydth_0193 or MetaCyc_GC72_1353_MONOMER. KEGG R01954.
- L-argininium(1+) + fumarate(2-) <=> (N(omega)-L-arginino)succinate(1-) in the intracellular. 2-(Nomega-L-arginino)succinate arginine-lyase (fumarate-forming) (EC 4.3.2.1), encoded by Hydth_1816 or MetaCyc_GC72_1354_MONOMER. KEGG R01086.